One subsystem of Path2Models BMID000000140387, a genome-scale metabolic model of Sideroxydans lithotrophicus (strain ES-1): 4 reactions and 2 genes.
The model assigns no subsystems; reactions are grouped by the KEGG pathway of their KEGG reaction, so a group may be only a fragment of its pathway. Arrows are two-way because the pipeline did not curate directions.

1. protein N6-(octanoyl)lysine:sulfur sulfurtransferase, EC 2.8.1.8
   2 5'-deoxyadenosine + 2 L-methionine zwitterion + a [lipoyl-carrier protein] N6-lipoyl-L-lysine <-> 2 S-adenosyl-L-methionine + Protein N6-(octanoyl)lysine + 2 a sulfur acceptor  (intracellular)
   Genes: Slit_2313

2. octanoyl-[acp]:protein N6-octanoyltransferase, EC 2.3.1.181
   apoprotein + octanoyl-[acyl-carrier protein] <-> Protein N6-(octanoyl)lysine + holo-[acyl-carrier protein]  (intracellular)
   Genes: Slit_0723

3. lipoyl-[acp]:protein N6-lipoyltransferase, EC 2.3.1.181
   holo-[acyl-carrier protein] + a [lipoyl-carrier protein] N6-lipoyl-L-lysine <-> Lipoyl-[acp] + apoprotein  (intracellular)
   Genes: Slit_0723

4. octanoyl-[acp]:sulfur sulfurtransferase, EC 2.8.1.8
   2 5'-deoxyadenosine + 2 L-methionine zwitterion + Lipoyl-[acp] <-> 2 S-adenosyl-L-methionine + 2 a sulfur acceptor + octanoyl-[acyl-carrier protein]  (intracellular)
   Genes: Slit_2313

Genes: Slit_2313, Slit_0723

Subsystem: Lipoic acid metabolism